A KEGG organism pathway
Organism: Labrenzia sp. VG12 (Prokaryotes > Bacteria > Alphaproteobacteria > Labrenzia)
The steps and any description are KEGG's general ones. This genome's genes are matched to them by orthology.

## Reactions
* Succinate + Quinone => Fumarate + Hydroquinone. Quinone + Succinate <=> Hydroquinone + Fumarate (R02164, EC 1.3.5.1). Catalysed by succinate dehydrogenase flavoprotein subunit: CHH27_21795; succinate dehydrogenase iron-sulfur subunit: CHH27_21805; succinate dehydrogenase cytochrome b subunit: sdhC (CHH27_21785); succinate dehydrogenase membrane anchor subunit: sdhD (CHH27_21790).
* Ubiquinone + NADH + H+ => Ubiquinol + NAD+. Ubiquinone + NADH + H+ + 4 H+ <=> Ubiquinol + NAD+ + 4 H+ (R11945, EC 7.1.1.2). Catalysed by NADH-quinone oxidoreductase subunit A: CHH27_06950; NADH-quinone oxidoreductase subunit B: CHH27_06945; NADH-quinone oxidoreductase subunit C: CHH27_06940; NADH-quinone oxidoreductase subunit D: CHH27_06930; NADH-quinone oxidoreductase subunit E: CHH27_06925; NADH-quinone oxidoreductase subunit F: CHH27_06920; NADH-quinone oxidoreductase subunit G: CHH27_06915; NADH-quinone oxidoreductase subunit H: CHH27_06910; NADH-quinone oxidoreductase subunit I: CHH27_06900; NADH-quinone oxidoreductase subunit J: CHH27_06895; NADH-quinone oxidoreductase subunit K: CHH27_06890; NADH-quinone oxidoreductase subunit L: CHH27_06885; NADH-quinone oxidoreductase subunit M: CHH27_06880; NADH-quinone oxidoreductase subunit N: CHH27_06875.

## Other genes on the map
* petA (CHH27_13000): ubiquinol-cytochrome c reductase iron-sulfur subunit [K00411; EC 7.1.1.8]
* CHH27_12990: cytochrome c1 [K00413]
* CHH27_12995: cytochrome b [K00410]
* CHH27_25625: protoheme IX farnesyltransferase [K02257; EC 2.5.1.141]
* cyoD (CHH27_08060): cytochrome o ubiquinol oxidase subunit IV [K02300]
* CHH27_25635: cytochrome c oxidase subunit 3 [K02276; EC 7.1.1.9]
* ctaD (CHH27_25620): cytochrome c oxidase subunit I [K02274; EC 7.1.1.9]
* coxB (CHH27_25615): cytochrome c oxidase subunit II [K02275; EC 7.1.1.9]
* CHH27_25630: cytochrome c oxidase assembly protein [K02258]
* CHH27_02515: heme A synthase [K02259; EC 1.17.99.9]
* ccoN (CHH27_27060): cytochrome-c oxidase, cbb3-type subunit I [K00404; EC 7.1.1.9]
* ccoO (CHH27_27065): cytochrome-c oxidase, cbb3-type subunit II [K00405]
* CHH27_27070: CcoQ/FixQ family Cbb3-type cytochrome c oxidase assembly chaperone [K00407]
* ccoP (CHH27_27075): cytochrome-c oxidase, cbb3-type subunit III [K00406]
* cyoC (CHH27_08065): cytochrome o ubiquinol oxidase subunit III [K02299]
* cyoB (CHH27_08070): cytochrome o ubiquinol oxidase subunit I [K02298; EC 7.1.1.3]
* cyoA (CHH27_08075): ubiquinol oxidase subunit II [K02297; EC 7.1.1.3]
* CHH27_03790: cytochrome d terminal oxidase subunit 1 [K00425; EC 7.1.1.7]
* CHH27_08745: cytochrome BD ubiquinol oxidase subunit II [K00426; EC 7.1.1.7]
* cydB (CHH27_03795): cytochrome d ubiquinol oxidase subunit II [K00426; EC 7.1.1.7]
* CHH27_03800: cytochrome bd-I oxidase subunit CydX [K00424; EC 7.1.1.7]
* CHH27_14135: cytochrome C [K08738]
* CHH27_25175: cytochrome c family protein [K08738]
* CHH27_21670: cytochrome c family protein [K08738]
* CHH27_22040: F0F1 ATP synthase subunit alpha [K02111; EC 7.1.2.2, 7.2.2.1]
* atpD (CHH27_22050): F0F1 ATP synthase subunit beta [K02112; EC 7.1.2.2, 7.2.2.1]
* CHH27_22045: F0F1 ATP synthase subunit gamma [K02115]
* CHH27_22035: F0F1 ATP synthase subunit delta [K02113]
* atpC (CHH27_22055): F0F1 ATP synthase subunit epsilon [K02114]
* CHH27_25880: F0F1 ATP synthase subunit A [K02108]
* CHH27_25890: ATP F0F1 synthase subunit B' [K02109]
* CHH27_25895: ATP F0F1 synthase subunit B [K02109]
* CHH27_25885: ATP F0F1 synthase subunit C [K02110]
* CHH27_20695: V-type ATP synthase subunit A [K02117; EC 7.1.2.2, 7.2.2.1]
* CHH27_20665: V-type ATP synthase subunit B [K02118]
* CHH27_20670: V-type ATP synthase subunit D [K02120]
* CHH27_20685: hypothetical protein [K02121]
* CHH27_20675: V-type ATP synthase subunit I [K02123]
* CHH27_20680: V-type ATP synthase subunit K [K02124]
* CHH27_18480: inorganic pyrophosphatase [K01507; EC 3.6.1.1]
* CHH27_03335: RNA degradosome polyphosphate kinase [K00937; EC 2.7.4.1]
* ppk2 (CHH27_17355): polyphosphate kinase 2 [K22468; EC 2.7.4.34]
* ppk2 (CHH27_14720): polyphosphate kinase 2 [K22468; EC 2.7.4.34]

The pathway described above: Oxidative phosphorylation - Labrenzia sp. VG12
KEGG pathway labr00190
Class: Metabolism > Energy metabolism

## Modules complete in this genome
* Cytochrome c oxidase, cbb3-type (M00156)
* Cytochrome bd ubiquinol oxidase (M00153)
* NADH:quinone oxidoreductase, prokaryotes (M00144)
* Succinate dehydrogenase, prokaryotes (M00149)
* Cytochrome bc1 complex respiratory unit (M00151)
* Cytochrome c oxidase, prokaryotes (M00155)
* Cytochrome o ubiquinol oxidase (M00417)
* F-type ATPase, prokaryotes and chloroplasts (M00157)
